A KEGG organism pathway
Organism: Lactobacillus amylovorus GRL1118 (Prokaryotes > Bacteria > Bacilli > Lactobacillus)
Derived from the reference map by orthology, which does not show that the pathway is active here.

## Reactions
* Phylloquinone => Phylloquinol. Phylloquinone + NADH + H+ <=> Phylloquinol + NAD+ (R03816, EC 1.6.5.2). Catalysed by NAD(P)H dehydrogenase (quinone): LAB52_10138; NAD(P)H dehydrogenase (quinone): LAB52_05360.
* Menaquinone => Menaquinol. Menaquinone + H+ + NADH <=> Menaquinol + NAD+ (R02964, EC 1.6.5.2). Catalysed by NAD(P)H dehydrogenase (quinone): LAB52_10138; NAD(P)H dehydrogenase (quinone): LAB52_05360.

Name of this pathway: Ubiquinone and other terpenoid-quinone biosynthesis - Lactobacillus amylovorus GRL1118
KEGG pathway lay00130
Class: Metabolism > Metabolism of cofactors and vitamins

Ubiquinone (UQ), also called coenzyme Q, and plastoquinone (PQ) are electron carriers in oxidative phosphorylation and photosynthesis, respectively. The quinoid nucleus of ubiquinone is derived from the shikimate pathway; 4-hydroxybenzoate is directly formed from chorismate in bacteria, while it can be formed from either chorismate or tyrosine in yeast. The following biosynthesis of terpenoid moiety involves reactions of prenylation, decarboxylation, and three hydroxylations alternating with three methylations. The order of these reactions are somewhat different between bacteria and yeast. Phylloquinone (vitamin K1), menaquinone (vitamin K2), and tocopherol (vitamin E) are fat-soluble vitamins. Phylloquinone is a compound present in all photosynthetic plants serving as a cofactor for photosystem I-mediated electron transport. Menaquinone is an obligatory component of the electron-transfer pathway in bacteria.
